One subsystem of PlantCoreMetabolism v2.0.0 (cropsinsilico/tissue-specific-FBA-models), a genome-scale metabolic model of an organism or community that the file does not name: 8 reactions.

1. MALATE-DEH-RXN:Malate dehydrogenase, EC 1.1.1.37
   L-Malate + NAD <-> OXALACETIC_ACID + H+ + NADH  (cytoplasm)

2. ASPAMINOTRANS-RXN:Aspartate aminotransferase, EC 2.6.1.1
   L-ASPARTATE + 2-KETOGLUTARATE <-> L-Glutamate + OXALACETIC_ACID  (cytoplasm)

3. ASPAMINOTRANS-RXN:Aspartate aminotransferase, EC 2.6.1.1
   2-KETOGLUTARATE + L-ASPARTATE <-> L-Glutamate + OXALACETIC_ACID  (mitochondrion)

4. MALATE-DEH-RXN:Malate dehydrogenase, EC 1.1.1.37
   L-Malate + NAD <-> H+ + NADH + OXALACETIC_ACID  (mitochondrion)

5. ASPAMINOTRANS-RXN:Aspartate aminotransferase, EC 2.6.1.1
   2-KETOGLUTARATE + L-ASPARTATE <-> OXALACETIC_ACID + L-Glutamate  (plastid)

6. MALATE-DEH-RXN:Malate dehydrogenase, EC 1.1.1.37
   NAD + L-Malate <-> NADH + H+ + OXALACETIC_ACID  (plastid)

7. ASPAMINOTRANS-RXN:Aspartate aminotransferase, EC 2.6.1.1
   2-KETOGLUTARATE + L-ASPARTATE <-> L-Glutamate + OXALACETIC_ACID  (peroxisome)

8. MALATE-DEH-RXN:Malate dehydrogenase, EC 1.1.1.37
   L-Malate + NAD <-> OXALACETIC_ACID + NADH + H+  (peroxisome)

Subsystem: aspartatedegradationII